585528.19 (emmamglass/bacterialvaginosis_interactions): Lysine biosynthesis
Organism: Gardnerella vaginalis ATCC 14018 = JCM 11026
3 reactions and 5 genes.
The model file names no subsystems; reactions are grouped by the subsystem or pathway that their identifiers have in BiGG, VMH, KEGG or MetaCyc, so a group may be only a fragment of its pathway.
Identifiers like bad:BAD_1085 are KEGG genes, often of other species, which seem to stand in for this genome's matching genes.

reaction | equation | compartment | EC | gene rule | PMID
Udp-N-Acetylmuramoyl-L-Alanyl-D-Glutamate:(L)-Meso-2,6-Diaminoheptanedioate Gamma-Ligase (Adp-Forming) | meso-2,6-Diaminopimelate + ATP + UDP-N-acetylmuramoyl-L-alanyl-D-glutamate -> UDP-N-acetylmuramoyl-L-alanyl-D-gamma-glutamyl-meso-2-6-diaminopimelate + ADP + Phosphate + H+ | cytosol | 6.3.2.13 | bad:BAD_1085 or sanw:G7063_06460 | -
UDP-N-acetylmuramoyl-L-alanyl-D-glutamyl-meso-2,6-diaminopimeloyl-D-alanyl-D-alanine synthetase | Ala-Ala + UDP-N-acetylmuramoyl-L-alanyl-D-gamma-glutamyl-meso-2-6-diaminopimelate + ATP <-> UDP-N-acetylmuramoyl-L-alanyl-D-glutamyl-6-carboxy-L-lysyl-D-alanyl- D-alanine + ADP + Phosphate + H+ | cytosol | 6.3.2.10, 6.3.2.15 | slac:SKTS_14590 or gvg:HMPREF0421_20470 | -
N-Succinyl-LL-2,6-diaminoheptanedioate amidohydrolase | N-Succinyl-L-2,6-diaminopimelate + H2O <-> LL-2,6-Diaminopimelate + Succinate | cytosol | 3.5.1.18 | sgo:SGO_0459 | -

Genes: slac:SKTS_14590, gvg:HMPREF0421_20470, bad:BAD_1085, sanw:G7063_06460, sgo:SGO_0459